SRR22360830_bin.22 (ParkinsonLab/Chicken_microbiome), a genome-scale metabolic model of an organism or community that the file does not name: subsystems with one or two reactions (part 2 of 2)
The model file names no subsystems; reactions are grouped by the subsystem or pathway that their identifiers have in BiGG, VMH, KEGG or MetaCyc, so a group may be only a fragment of its pathway.

1. L-Aspartate:tRNAAsn ligase (AMP-forming), EC 6.1.1.23
   ATP + L-Aspartate + tRNA(Asn) => PPi + H+ + AMP + Asp-tRNA(Asn)  (cytosol)
   Genes: k141_77955_5022_6761
2. L-Aspartate:tRNA(Asp) ligase (AMP-forming), EC 6.1.1.23, 6.1.1.12
   ATP + L-Aspartate + tRNA(Asp) <=> PPi + H+ + AMP + L-Aspartyl-tRNA(Asp)  (cytosol)
   Genes: k141_77955_5022_6761
Subsystem: L-asparagine biosynthesis III (tRNA-dependent)

1. Dodecanoyl-[acyl-carrier-protein] hydrolase, EC 3.1.2.21
   H2O + Dodecanoyl-ACP => H+ + ddca + ACP  (cytosol)
   Genes: k141_20256_3415_1676
Subsystem: acyl-[acyl-carrier protein] thioesterase pathway

1. Dodecanoyl-[acyl-carrier-protein] hydrolase, EC 3.1.2.21
   H2O + Dodecanoyl-ACP => H+ + ddca + ACP  (cytosol)
   Genes: k141_20256_3415_1676
Subsystem: palmitoleate biosynthesis II (plants and bacteria)

1. Dodecanoyl-[acyl-carrier-protein] hydrolase, EC 3.1.2.21
   H2O + Dodecanoyl-ACP => H+ + ddca + ACP  (cytosol)
   Genes: k141_20256_3415_1676
Subsystem: palmitate biosynthesis II (type II fatty acid synthase)

1. Dodecanoyl-[acyl-carrier-protein] hydrolase, EC 3.1.2.21
   H2O + Dodecanoyl-ACP => H+ + ddca + ACP  (cytosol)
   Genes: k141_20256_3415_1676
Subsystem: cis-vaccenate biosynthesis

1. Dodecanoyl-[acyl-carrier-protein] hydrolase, EC 3.1.2.21
   H2O + Dodecanoyl-ACP => H+ + ddca + ACP  (cytosol)
   Genes: k141_20256_3415_1676
Subsystem: stearate biosynthesis II (bacteria and plants)

1. Dodecanoyl-[acyl-carrier-protein] hydrolase, EC 3.1.2.21
   H2O + Dodecanoyl-ACP => H+ + ddca + ACP  (cytosol)
   Genes: k141_20256_3415_1676
Subsystem: palmitate biosynthesis I (type I fatty acid synthase)

1. Dodecanoyl-[acyl-carrier-protein] hydrolase, EC 3.1.2.21
   H2O + Dodecanoyl-ACP => H+ + ddca + ACP  (cytosol)
   Genes: k141_20256_3415_1676
Subsystem: palmitoleate biosynthesis I (from (5Z)-dodec-5-enoate)

1. Dodecanoyl-[acyl-carrier-protein] hydrolase, EC 3.1.2.21
   H2O + Dodecanoyl-ACP => H+ + ddca + ACP  (cytosol)
   Genes: k141_20256_3415_1676
Subsystem: bacterial bioluminescence

1. Dodecanoyl-[acyl-carrier-protein] hydrolase, EC 3.1.2.21
   H2O + Dodecanoyl-ACP => H+ + ddca + ACP  (cytosol)
   Genes: k141_20256_3415_1676
Subsystem: mycobacterial sulfolipid biosynthesis

1. Dodecanoyl-[acyl-carrier-protein] hydrolase, EC 3.1.2.21
   H2O + Dodecanoyl-ACP => H+ + ddca + ACP  (cytosol)
   Genes: k141_20256_3415_1676
Subsystem: anteiso-branched-chain fatty acid biosynthesis

1. Dodecanoyl-[acyl-carrier-protein] hydrolase, EC 3.1.2.21
   H2O + Dodecanoyl-ACP => H+ + ddca + ACP  (cytosol)
   Genes: k141_20256_3415_1676
Subsystem: odd iso-branched-chain fatty acid biosynthesis

1. Dodecanoyl-[acyl-carrier-protein] hydrolase, EC 3.1.2.21
   H2O + Dodecanoyl-ACP => H+ + ddca + ACP  (cytosol)
   Genes: k141_20256_3415_1676
Subsystem: even iso-branched-chain fatty acid biosynthesis

1. Dodecanoyl-[acyl-carrier-protein] hydrolase, EC 3.1.2.21
   H2O + Dodecanoyl-ACP => H+ + ddca + ACP  (cytosol)
   Genes: k141_20256_3415_1676
Subsystem: PWY-8279

1. Dodecanoyl-[acyl-carrier-protein] hydrolase, EC 3.1.2.21
   H2O + Dodecanoyl-ACP => H+ + ddca + ACP  (cytosol)
   Genes: k141_20256_3415_1676
Subsystem: stearate biosynthesis IV

1. rxn06700, EC 2.4.1.241
   UDP-galactose + MGDG <=> UDP + DGDG  (cytosol)
   Genes: k141_54563_10787_9669
Subsystem: galactolipid biosynthesis II

1. L-Glutamate:tRNA(Glu) ligase (AMP-forming), EC 6.1.1.24
   ATP + L-Glutamate + tRNA-Glu => PPi + H+ + AMP + L-Glutamyl-tRNA-Glu  (cytosol)
   Genes: k141_26562_1659_106
Subsystem: tetrapyrrole biosynthesis I (from glutamate)

1. L-Glutamate:tRNA(Glu) ligase (AMP-forming), EC 6.1.1.24
   ATP + L-Glutamate + tRNA-Glu => PPi + H+ + AMP + L-Glutamyl-tRNA-Glu  (cytosol)
   Genes: k141_26562_1659_106
Subsystem: glutaminyl-tRNAgln biosynthesis via transamidation

1. UDP-N-acetyl-D-glucosamine:undecaprenyl-phosphate N-acetyl-D-glucosamine phosphotransferase, EC 2.7.8.33
   UDP-N-acetylglucosamine + Undecaprenylphosphate <=> UMP + Undecaprenyl diphospho N-acetyl-glucosamine  (cytosol)
   Genes: k141_87460_9975_9127
Subsystem: enterobacterial common antigen biosynthesis

1. UDP-N-acetyl-D-glucosamine:undecaprenyl-phosphate N-acetyl-D-glucosamine phosphotransferase, EC 2.7.8.33
   UDP-N-acetylglucosamine + Undecaprenylphosphate <=> UMP + Undecaprenyl diphospho N-acetyl-glucosamine  (cytosol)
   Genes: k141_87460_9975_9127
Subsystem: H. pylori 26695 O-antigen biosynthesis

1. UDP-N-acetyl-D-glucosamine:undecaprenyl-phosphate N-acetyl-D-glucosamine phosphotransferase, EC 2.7.8.33
   UDP-N-acetylglucosamine + Undecaprenylphosphate <=> UMP + Undecaprenyl diphospho N-acetyl-glucosamine  (cytosol)
   Genes: k141_87460_9975_9127
Subsystem: Escherichia coli serotype O:86 O antigen biosynthesis

1. UDP-N-acetyl-D-glucosamine:undecaprenyl-phosphate N-acetyl-D-glucosamine phosphotransferase, EC 2.7.8.33
   UDP-N-acetylglucosamine + Undecaprenylphosphate <=> UMP + Undecaprenyl diphospho N-acetyl-glucosamine  (cytosol)
   Genes: k141_87460_9975_9127
Subsystem: Escherichia coli serotype O:104 O antigen biosynthesis

1. UDP-N-acetyl-D-glucosamine:undecaprenyl-phosphate N-acetyl-D-glucosamine phosphotransferase, EC 2.7.8.33
   UDP-N-acetylglucosamine + Undecaprenylphosphate <=> UMP + Undecaprenyl diphospho N-acetyl-glucosamine  (cytosol)
   Genes: k141_87460_9975_9127
2. UDP-N-acetyl-D-mannosamine:N-acetyl-beta-D-glucosaminyldiphosphoundecaprenol beta-1,4-N-acetylmannosaminyltransferase, EC 2.4.1.187
   Undecaprenyl diphospho N-acetyl-glucosamine + UDP-N-acetyl-D-mannosamine <=> UDP + N-Acetyl-beta-D-mannosaminyl-1,4-N-acetyl-D- glucosaminyldiphosphoundecaprenol  (cytosol)
Subsystem: poly(ribitol phosphate) wall teichoic acid biosynthesis I (B. subtilis)

1. UDP-N-acetyl-D-glucosamine:undecaprenyl-phosphate N-acetyl-D-glucosamine phosphotransferase, EC 2.7.8.33
   UDP-N-acetylglucosamine + Undecaprenylphosphate <=> UMP + Undecaprenyl diphospho N-acetyl-glucosamine  (cytosol)
   Genes: k141_87460_9975_9127
Subsystem: poly(ribitol phosphate) wall teichoic acid biosynthesis II (S. aureus)

1. UDP-N-acetyl-D-glucosamine:undecaprenyl-phosphate N-acetyl-D-glucosamine phosphotransferase, EC 2.7.8.33
   UDP-N-acetylglucosamine + Undecaprenylphosphate <=> UMP + Undecaprenyl diphospho N-acetyl-glucosamine  (cytosol)
   Genes: k141_87460_9975_9127
Subsystem: poly(3-O-beta-D-glucopyranosyl-N-acetylgalactosamine 1-phosphate) wall teichoic acid biosynthesis

1. UDP-N-acetyl-D-glucosamine:undecaprenyl-phosphate N-acetyl-D-glucosamine phosphotransferase, EC 2.7.8.33
   UDP-N-acetylglucosamine + Undecaprenylphosphate <=> UMP + Undecaprenyl diphospho N-acetyl-glucosamine  (cytosol)
   Genes: k141_87460_9975_9127
Subsystem: Escherichia coli serotype O:9a O antigen biosynthesis

1. UDP-N-acetyl-D-glucosamine:undecaprenyl-phosphate N-acetyl-D-glucosamine phosphotransferase, EC 2.7.8.33
   UDP-N-acetylglucosamine + Undecaprenylphosphate <=> UMP + Undecaprenyl diphospho N-acetyl-glucosamine  (cytosol)
   Genes: k141_87460_9975_9127
Subsystem: Salmonella enterica serotype O:54 O antigen biosynthesis

1. UDP-N-acetyl-D-glucosamine:undecaprenyl-phosphate N-acetyl-D-glucosamine phosphotransferase, EC 2.7.8.33
   UDP-N-acetylglucosamine + Undecaprenylphosphate <=> UMP + Undecaprenyl diphospho N-acetyl-glucosamine  (cytosol)
   Genes: k141_87460_9975_9127
Subsystem: Escherichia coli serotype O:77/Salmonella enterica serotype O:6,14 O antigen biosynthesis

1. UDP-N-acetyl-D-glucosamine:undecaprenyl-phosphate N-acetyl-D-glucosamine phosphotransferase, EC 2.7.8.33
   UDP-N-acetylglucosamine + Undecaprenylphosphate <=> UMP + Undecaprenyl diphospho N-acetyl-glucosamine  (cytosol)
   Genes: k141_87460_9975_9127
Subsystem: Salmonella enterica serotype O:18 O antigen biosynthesis

1. UDP-N-acetyl-D-glucosamine:undecaprenyl-phosphate N-acetyl-D-glucosamine phosphotransferase, EC 2.7.8.33
   UDP-N-acetylglucosamine + Undecaprenylphosphate <=> UMP + Undecaprenyl diphospho N-acetyl-glucosamine  (cytosol)
   Genes: k141_87460_9975_9127
Subsystem: Escherichia coli serotype O:85/Salmonella enterica serotype O:17 O antigen biosynthesis

1. UDP-N-acetyl-D-glucosamine:undecaprenyl-phosphate N-acetyl-D-glucosamine phosphotransferase, EC 2.7.8.33
   UDP-N-acetylglucosamine + Undecaprenylphosphate <=> UMP + Undecaprenyl diphospho N-acetyl-glucosamine  (cytosol)
   Genes: k141_87460_9975_9127
Subsystem: Salmonella enterica serotype O:6,7 O antigen biosynthesis

1. UDP-N-acetyl-D-glucosamine:undecaprenyl-phosphate N-acetyl-D-glucosamine phosphotransferase, EC 2.7.8.33
   UDP-N-acetylglucosamine + Undecaprenylphosphate <=> UMP + Undecaprenyl diphospho N-acetyl-glucosamine  (cytosol)
   Genes: k141_87460_9975_9127
Subsystem: Escherichia coli serotype O:15 O antigen biosynthesis

1. UDP-N-acetyl-D-glucosamine:undecaprenyl-phosphate N-acetyl-D-glucosamine phosphotransferase, EC 2.7.8.33
   UDP-N-acetylglucosamine + Undecaprenylphosphate <=> UMP + Undecaprenyl diphospho N-acetyl-glucosamine  (cytosol)
   Genes: k141_87460_9975_9127
Subsystem: Escherichia coli serotype O:7 O antigen biosynthesis

1. UDP-N-acetyl-D-glucosamine:undecaprenyl-phosphate N-acetyl-D-glucosamine phosphotransferase, EC 2.7.8.33
   UDP-N-acetylglucosamine + Undecaprenylphosphate <=> UMP + Undecaprenyl diphospho N-acetyl-glucosamine  (cytosol)
   Genes: k141_87460_9975_9127
Subsystem: Escherichia coli serotype O:8 O antigen biosynthesis

1. UDP-N-acetyl-D-glucosamine:undecaprenyl-phosphate N-acetyl-D-glucosamine phosphotransferase, EC 2.7.8.33
   UDP-N-acetylglucosamine + Undecaprenylphosphate <=> UMP + Undecaprenyl diphospho N-acetyl-glucosamine  (cytosol)
   Genes: k141_87460_9975_9127
Subsystem: Escherichia coli serotype O:55/Salmonella enterica serotype O:50 O antigen biosynthesis

1. UDP-N-acetyl-D-glucosamine:undecaprenyl-phosphate N-acetyl-D-glucosamine phosphotransferase, EC 2.7.8.33
   UDP-N-acetylglucosamine + Undecaprenylphosphate <=> UMP + Undecaprenyl diphospho N-acetyl-glucosamine  (cytosol)
   Genes: k141_87460_9975_9127
Subsystem: Escherichia coli serotype O:56 O antigen biosynthesis

1. UDP-N-acetyl-D-glucosamine:undecaprenyl-phosphate N-acetyl-D-glucosamine phosphotransferase, EC 2.7.8.33
   UDP-N-acetylglucosamine + Undecaprenylphosphate <=> UMP + Undecaprenyl diphospho N-acetyl-glucosamine  (cytosol)
   Genes: k141_87460_9975_9127
Subsystem: Escherichia coli serotype O:107 O antigen biosynthesis

1. UDP-N-acetyl-D-glucosamine:undecaprenyl-phosphate N-acetyl-D-glucosamine phosphotransferase, EC 2.7.8.33
   UDP-N-acetylglucosamine + Undecaprenylphosphate <=> UMP + Undecaprenyl diphospho N-acetyl-glucosamine  (cytosol)
   Genes: k141_87460_9975_9127
Subsystem: Escherichia coli serotype O:117 O antigen biosynthesis

1. UDP-N-acetyl-D-glucosamine:undecaprenyl-phosphate N-acetyl-D-glucosamine phosphotransferase, EC 2.7.8.33
   UDP-N-acetylglucosamine + Undecaprenylphosphate <=> UMP + Undecaprenyl diphospho N-acetyl-glucosamine  (cytosol)
   Genes: k141_87460_9975_9127
Subsystem: Escherichia coli serotype O:111/Salmonella enterica serotype O:35 O antigen biosynthesis

1. UDP-N-acetyl-D-glucosamine:undecaprenyl-phosphate N-acetyl-D-glucosamine phosphotransferase, EC 2.7.8.33
   UDP-N-acetylglucosamine + Undecaprenylphosphate <=> UMP + Undecaprenyl diphospho N-acetyl-glucosamine  (cytosol)
   Genes: k141_87460_9975_9127
Subsystem: Escherichia coli serotype O:128 O antigen biosynthesis

1. UDP-N-acetyl-D-glucosamine:undecaprenyl-phosphate N-acetyl-D-glucosamine phosphotransferase, EC 2.7.8.33
   UDP-N-acetylglucosamine + Undecaprenylphosphate <=> UMP + Undecaprenyl diphospho N-acetyl-glucosamine  (cytosol)
   Genes: k141_87460_9975_9127
Subsystem: Escherichia coli serotype O:157/Salmonella enterica serotype O:30 O antigen biosynthesis

1. UDP-N-acetyl-D-glucosamine:undecaprenyl-phosphate N-acetyl-D-glucosamine phosphotransferase, EC 2.7.8.33
   UDP-N-acetylglucosamine + Undecaprenylphosphate <=> UMP + Undecaprenyl diphospho N-acetyl-glucosamine  (cytosol)
   Genes: k141_87460_9975_9127
Subsystem: Escherichia coli serotype O:152 O antigen biosynthesis

1. UDP-N-acetyl-D-glucosamine:undecaprenyl-phosphate N-acetyl-D-glucosamine phosphotransferase, EC 2.7.8.33
   UDP-N-acetylglucosamine + Undecaprenylphosphate <=> UMP + Undecaprenyl diphospho N-acetyl-glucosamine  (cytosol)
   Genes: k141_87460_9975_9127
Subsystem: Salmonella enterica serotype O:13 O antigen biosynthesis

1. UDP-N-acetyl-D-glucosamine:undecaprenyl-phosphate N-acetyl-D-glucosamine phosphotransferase, EC 2.7.8.33
   UDP-N-acetylglucosamine + Undecaprenylphosphate <=> UMP + Undecaprenyl diphospho N-acetyl-glucosamine  (cytosol)
   Genes: k141_87460_9975_9127
Subsystem: Escherichia coli serotype O:127 O antigen biosynthesis

1. UDP-N-acetyl-D-glucosamine:undecaprenyl-phosphate N-acetyl-D-glucosamine phosphotransferase, EC 2.7.8.33
   UDP-N-acetylglucosamine + Undecaprenylphosphate <=> UMP + Undecaprenyl diphospho N-acetyl-glucosamine  (cytosol)
   Genes: k141_87460_9975_9127
Subsystem: Shigella boydii serotype 6 O antigen biosynthesis

1. UDP-N-acetyl-D-glucosamine:undecaprenyl-phosphate N-acetyl-D-glucosamine phosphotransferase, EC 2.7.8.33
   UDP-N-acetylglucosamine + Undecaprenylphosphate <=> UMP + Undecaprenyl diphospho N-acetyl-glucosamine  (cytosol)
   Genes: k141_87460_9975_9127
Subsystem: Escherichia coli serotype O:169 O antigen biosynthesis

1. UDP-N-acetyl-D-glucosamine:undecaprenyl-phosphate N-acetyl-D-glucosamine phosphotransferase, EC 2.7.8.33
   UDP-N-acetylglucosamine + Undecaprenylphosphate <=> UMP + Undecaprenyl diphospho N-acetyl-glucosamine  (cytosol)
   Genes: k141_87460_9975_9127
Subsystem: Escherichia coli serotype O:183/Shigella boydii serotype O:10 O antigen biosynthesis

1. UDP-N-acetyl-D-glucosamine:undecaprenyl-phosphate N-acetyl-D-glucosamine phosphotransferase, EC 2.7.8.33
   UDP-N-acetylglucosamine + Undecaprenylphosphate <=> UMP + Undecaprenyl diphospho N-acetyl-glucosamine  (cytosol)
   Genes: k141_87460_9975_9127
Subsystem: Escherichia coli serotype O:21/Salmonella enterica serotype O:38 O antigen biosynthesis

1. UDP-N-acetyl-D-glucosamine:undecaprenyl-phosphate N-acetyl-D-glucosamine phosphotransferase, EC 2.7.8.33
   UDP-N-acetylglucosamine + Undecaprenylphosphate <=> UMP + Undecaprenyl diphospho N-acetyl-glucosamine  (cytosol)
   Genes: k141_87460_9975_9127
Subsystem: Salmonella enterica serotype O:39 O antigen biosynthesis

1. UDP-N-acetyl-D-glucosamine:undecaprenyl-phosphate N-acetyl-D-glucosamine phosphotransferase, EC 2.7.8.33
   UDP-N-acetylglucosamine + Undecaprenylphosphate <=> UMP + Undecaprenyl diphospho N-acetyl-glucosamine  (cytosol)
   Genes: k141_87460_9975_9127
Subsystem: Escherichia coli serotype O:1B/Salmonella enterica serotype O:42 O antigen biosynthesis

1. UDP-N-acetyl-D-glucosamine:undecaprenyl-phosphate N-acetyl-D-glucosamine phosphotransferase, EC 2.7.8.33
   UDP-N-acetylglucosamine + Undecaprenylphosphate <=> UMP + Undecaprenyl diphospho N-acetyl-glucosamine  (cytosol)
   Genes: k141_87460_9975_9127
Subsystem: Escherichia coli serotype O:71/Salmonella enterica serotype O:28ac O antigen biosynthesis

1. UDP-N-acetyl-D-glucosamine:undecaprenyl-phosphate N-acetyl-D-glucosamine phosphotransferase, EC 2.7.8.33
   UDP-N-acetylglucosamine + Undecaprenylphosphate <=> UMP + Undecaprenyl diphospho N-acetyl-glucosamine  (cytosol)
   Genes: k141_87460_9975_9127
Subsystem: Escherichia coli serotype O:51/Salmonella enterica serotype O:57 O antigen biosynthesis

1. UDP-N-acetyl-D-glucosamine:undecaprenyl-phosphate N-acetyl-D-glucosamine phosphotransferase, EC 2.7.8.33
   UDP-N-acetylglucosamine + Undecaprenylphosphate <=> UMP + Undecaprenyl diphospho N-acetyl-glucosamine  (cytosol)
   Genes: k141_87460_9975_9127
Subsystem: Escherichia coli serotype O:177 O antigen biosynthesis

1. UDP-N-acetyl-D-glucosamine:undecaprenyl-phosphate N-acetyl-D-glucosamine phosphotransferase, EC 2.7.8.33
   UDP-N-acetylglucosamine + Undecaprenylphosphate <=> UMP + Undecaprenyl diphospho N-acetyl-glucosamine  (cytosol)
   Genes: k141_87460_9975_9127
Subsystem: Escherichia coli serotype O:9 O antigen biosynthesis

1. UDP-N-acetyl-D-glucosamine:undecaprenyl-phosphate N-acetyl-D-glucosamine phosphotransferase, EC 2.7.8.33
   UDP-N-acetylglucosamine + Undecaprenylphosphate <=> UMP + Undecaprenyl diphospho N-acetyl-glucosamine  (cytosol)
   Genes: k141_87460_9975_9127
Subsystem: Escherichia coli serotype O:2 O antigen biosynthesis

1. UDP-N-acetyl-D-glucosamine:undecaprenyl-phosphate N-acetyl-D-glucosamine phosphotransferase, EC 2.7.8.33
   UDP-N-acetylglucosamine + Undecaprenylphosphate <=> UMP + Undecaprenyl diphospho N-acetyl-glucosamine  (cytosol)
   Genes: k141_87460_9975_9127
Subsystem: Escherichia coli serotype O:50 O antigen biosynthesis

1. UDP-N-acetyl-D-glucosamine:undecaprenyl-phosphate N-acetyl-D-glucosamine phosphotransferase, EC 2.7.8.33
   UDP-N-acetylglucosamine + Undecaprenylphosphate <=> UMP + Undecaprenyl diphospho N-acetyl-glucosamine  (cytosol)
   Genes: k141_87460_9975_9127
Subsystem: Escherichia coli serotype O:149/Shigella boydii serotype O1 O antigen biosynthesis

1. UDP-N-acetyl-D-glucosamine:undecaprenyl-phosphate N-acetyl-D-glucosamine phosphotransferase, EC 2.7.8.33
   UDP-N-acetylglucosamine + Undecaprenylphosphate <=> UMP + Undecaprenyl diphospho N-acetyl-glucosamine  (cytosol)
   Genes: k141_87460_9975_9127
Subsystem: Escherichia coli serotype O:52 O antigen biosynthesis

1. UDP-N-acetyl-D-glucosamine:undecaprenyl-phosphate N-acetyl-D-glucosamine phosphotransferase, EC 2.7.8.33
   UDP-N-acetylglucosamine + Undecaprenylphosphate <=> UMP + Undecaprenyl diphospho N-acetyl-glucosamine  (cytosol)
   Genes: k141_87460_9975_9127
Subsystem: Escherichia coli serotype O:49 O antigen biosynthesis

1. calcium transport via ABC system, EC 3.6.3.-
   H2O [cytosol] + ATP [cytosol] + Ca2+ [extracellular space] => Phosphate [cytosol] + H+ [cytosol] + ADP [cytosol] + Ca2+ [cytosol]
   Genes: k141_20256_3412_1667 or k141_38396_1658_4198 or k141_65194_10238_7779
Subsystem: Oxidative Phosphorylation

1. RXN-9787, EC 2.8.1.7
   L-Cysteine + a [ThiI sulfur-carrier protein]-L-cysteine => L-Alanine + a ThiI persulfide  (cytosol)
   Genes: k141_14956_11954_10890 or k141_22496_5354_6505 or k141_40551_10223_9072
2. RXN-9788, EC 2.8.1.7
   2 Reducedferredoxin + a ThiI persulfide + Adenylated-ThiS-Proteins => AMP + 2 Oxidizedferredoxin + a [ThiI sulfur-carrier protein]-L-cysteine + C-terminal Gly-NH-CH(2)-C(O)SH residue  (cytosol)
   Genes: k141_14956_11954_10890 or k141_22496_5354_6505 or k141_40551_10223_9072
Subsystem: L-alanine biosynthesis III

1. RXN-9787, EC 2.8.1.7
   L-Cysteine + a [ThiI sulfur-carrier protein]-L-cysteine => L-Alanine + a ThiI persulfide  (cytosol)
   Genes: k141_14956_11954_10890 or k141_22496_5354_6505 or k141_40551_10223_9072
2. RXN-9788, EC 2.8.1.7
   2 Reducedferredoxin + a ThiI persulfide + Adenylated-ThiS-Proteins => AMP + 2 Oxidizedferredoxin + a [ThiI sulfur-carrier protein]-L-cysteine + C-terminal Gly-NH-CH(2)-C(O)SH residue  (cytosol)
   Genes: k141_14956_11954_10890 or k141_22496_5354_6505 or k141_40551_10223_9072
Subsystem: molybdopterin biosynthesis

1. RXN-9787, EC 2.8.1.7
   L-Cysteine + a [ThiI sulfur-carrier protein]-L-cysteine => L-Alanine + a ThiI persulfide  (cytosol)
   Genes: k141_14956_11954_10890 or k141_22496_5354_6505 or k141_40551_10223_9072
2. RXN-9788, EC 2.8.1.7
   2 Reducedferredoxin + a ThiI persulfide + Adenylated-ThiS-Proteins => AMP + 2 Oxidizedferredoxin + a [ThiI sulfur-carrier protein]-L-cysteine + C-terminal Gly-NH-CH(2)-C(O)SH residue  (cytosol)
   Genes: k141_14956_11954_10890 or k141_22496_5354_6505 or k141_40551_10223_9072
Subsystem: thiazole component of thiamine diphosphate biosynthesis II

1. RXN-9787, EC 2.8.1.7
   L-Cysteine + a [ThiI sulfur-carrier protein]-L-cysteine => L-Alanine + a ThiI persulfide  (cytosol)
   Genes: k141_14956_11954_10890 or k141_22496_5354_6505 or k141_40551_10223_9072
2. RXN-9788, EC 2.8.1.7
   2 Reducedferredoxin + a ThiI persulfide + Adenylated-ThiS-Proteins => AMP + 2 Oxidizedferredoxin + a [ThiI sulfur-carrier protein]-L-cysteine + C-terminal Gly-NH-CH(2)-C(O)SH residue  (cytosol)
   Genes: k141_14956_11954_10890 or k141_22496_5354_6505 or k141_40551_10223_9072
Subsystem: thiazole component of thiamine diphosphate biosynthesis I

1. RXN-9787, EC 2.8.1.7
   L-Cysteine + a [ThiI sulfur-carrier protein]-L-cysteine => L-Alanine + a ThiI persulfide  (cytosol)
   Genes: k141_14956_11954_10890 or k141_22496_5354_6505 or k141_40551_10223_9072
2. RXN-9788, EC 2.8.1.7
   2 Reducedferredoxin + a ThiI persulfide + Adenylated-ThiS-Proteins => AMP + 2 Oxidizedferredoxin + a [ThiI sulfur-carrier protein]-L-cysteine + C-terminal Gly-NH-CH(2)-C(O)SH residue  (cytosol)
   Genes: k141_14956_11954_10890 or k141_22496_5354_6505 or k141_40551_10223_9072
Subsystem: [2Fe-2S] iron-sulfur cluster biosynthesis

1. RXN-9787, EC 2.8.1.7
   L-Cysteine + a [ThiI sulfur-carrier protein]-L-cysteine => L-Alanine + a ThiI persulfide  (cytosol)
   Genes: k141_14956_11954_10890 or k141_22496_5354_6505 or k141_40551_10223_9072
2. RXN-9788, EC 2.8.1.7
   2 Reducedferredoxin + a ThiI persulfide + Adenylated-ThiS-Proteins => AMP + 2 Oxidizedferredoxin + a [ThiI sulfur-carrier protein]-L-cysteine + C-terminal Gly-NH-CH(2)-C(O)SH residue  (cytosol)
   Genes: k141_14956_11954_10890 or k141_22496_5354_6505 or k141_40551_10223_9072
Subsystem: tRNA-uridine 2-thiolation and selenation (bacteria)

1. RXN-9787, EC 2.8.1.7
   L-Cysteine + a [ThiI sulfur-carrier protein]-L-cysteine => L-Alanine + a ThiI persulfide  (cytosol)
   Genes: k141_14956_11954_10890 or k141_22496_5354_6505 or k141_40551_10223_9072
2. RXN-9788, EC 2.8.1.7
   2 Reducedferredoxin + a ThiI persulfide + Adenylated-ThiS-Proteins => AMP + 2 Oxidizedferredoxin + a [ThiI sulfur-carrier protein]-L-cysteine + C-terminal Gly-NH-CH(2)-C(O)SH residue  (cytosol)
   Genes: k141_14956_11954_10890 or k141_22496_5354_6505 or k141_40551_10223_9072
Subsystem: bis(guanylyl molybdopterin) cofactor sulfurylation

1. RXN-9787, EC 2.8.1.7
   L-Cysteine + a [ThiI sulfur-carrier protein]-L-cysteine => L-Alanine + a ThiI persulfide  (cytosol)
   Genes: k141_14956_11954_10890 or k141_22496_5354_6505 or k141_40551_10223_9072
2. RXN-9788, EC 2.8.1.7
   2 Reducedferredoxin + a ThiI persulfide + Adenylated-ThiS-Proteins => AMP + 2 Oxidizedferredoxin + a [ThiI sulfur-carrier protein]-L-cysteine + C-terminal Gly-NH-CH(2)-C(O)SH residue  (cytosol)
   Genes: k141_14956_11954_10890 or k141_22496_5354_6505 or k141_40551_10223_9072
Subsystem: cytidylyl molybdenum cofactor sulfurylation

1. RXN-9787, EC 2.8.1.7
   L-Cysteine + a [ThiI sulfur-carrier protein]-L-cysteine => L-Alanine + a ThiI persulfide  (cytosol)
   Genes: k141_14956_11954_10890 or k141_22496_5354_6505 or k141_40551_10223_9072
2. RXN-9788, EC 2.8.1.7
   2 Reducedferredoxin + a ThiI persulfide + Adenylated-ThiS-Proteins => AMP + 2 Oxidizedferredoxin + a [ThiI sulfur-carrier protein]-L-cysteine + C-terminal Gly-NH-CH(2)-C(O)SH residue  (cytosol)
   Genes: k141_14956_11954_10890 or k141_22496_5354_6505 or k141_40551_10223_9072
Subsystem: THIAZOLE-SYN-GS1

1. Adenosine 3',5'-bisphosphate 3'-phosphohydrolase, EC 3.1.3.7
   H2O + Adenosine 3-5-bisphosphate => Phosphate + AMP  (cytosol)
Subsystem: Cysteine Metabolism

1. acetyl-CoA:phosphate acetyltransferase, EC 2.3.1.8
   Phosphate + Acetyl-CoA <=> Acetylphosphate + CoA  (cytosol)
Subsystem: Taurine and hypotaurine metabolism

1. Acetyl-CoA:acetyl-CoA C-acetyltransferase, EC 2.3.1.9
   2 Acetyl-CoA <=> CoA + Acetoacetyl-CoA  (cytosol)
Subsystem: Fatty Acid Degradation

1. glutamate racemase, EC 5.1.1.3
   L-Glutamate <=> D-Glutamate  (cytosol)
2. UDP-N-acetylmuramoyl-L-alanine:D-glutamate ligase(ADP-forming), EC 6.3.2.9
   ATP + UDP-N-acetylmuramoyl-L-alanine + D-Glutamate => Phosphate + H+ + ADP + UDP-N-acetylmuramoyl-L-alanyl-D-glutamate  (cytosol)
Subsystem: D-Glutamine and D-glutamate metabolism

1. UDPglucose 4-epimerase, EC 5.1.3.2
   UDP-glucose <=> UDP-galactose  (cytosol)
Subsystem: Galactose metabolism

1. GTP 7,8-8,9-dihydrolase, EC 3.5.4.16
   H2O + GTP => 2 H+ + Formate + 7,8-Dihydroneopterin 3'-triphosphate  (cytosol)
Subsystem: superpathway of chorismate metabolism

1. L-Glutamate:L-cysteine gamma-ligase (ADP-forming), EC 6.3.2.2
   ATP + L-Glutamate + L-Cysteine => Phosphate + H+ + ADP + gamma-Glutamylcysteine  (cytosol)
2. gamma-L-Glutamyl-L-cysteine:glycine ligase (ADP-forming), EC 6.3.2.3
   ATP + Glycine + gamma-Glutamylcysteine => Phosphate + H+ + ADP + GSH  (cytosol)
Subsystem: Glutathione metabolism

1. methanol:NAD+ oxidoreductase, EC 1.1.1.244
   NAD + Methanol <=> H+ + NADH + Formaldehyde  (cytosol)
2. carbon-monoxide,water:ferredoxin oxidoreductase, EC 1.2.7.4
   H2O + 2 Oxidizedferredoxin + CO <=> 3 H+ + CO2 + 2 Reducedferredoxin  (cytosol)
Subsystem: Methane metabolism

1. ATP:thiamine diphosphotransferase, EC 2.7.6.2
   ATP + Thiamin => H+ + AMP + TPP  (cytosol)
2. 1-Deoxy-D-xylulose-5-phosphate pyruvate-lyase (carboxylating), EC 2.2.1.7, 4.1.3.37
   H+ + Pyruvate + Glyceraldehyde3-phosphate => CO2 + 1-deoxy-D-xylulose5-phosphate  (cytosol)
Subsystem: Thiamine metabolism

1. CTP:sn-glycerol-3-phosphate cytidylyltransferase, EC 2.7.7.39
   CTP + Glycerol-3-phosphate <=> PPi + CDPglycerol  (cytosol)
Subsystem: Glycerophospholipid metabolism

1. 5,6,7,8-Tetrahydrofolate:NAD+ oxidoreductase, EC 1.5.1.3, 1.5.1.4
   NAD + Tetrahydrofolate <=> H+ + NADH + Dihydrofolate  (cytosol)
Subsystem: One carbon pool by folate

1. 4-methyl-2-oxopentanoate:NAD+ oxidoreductase (CoA-mehtylpropanoylating), EC 1.2.1.25
   NAD + CoA + 4MOP => CO2 + NADH + Isovaleryl-CoA  (cytosol)
Subsystem: L-leucine degradation I

1. ATP:pyridoxine 5'-phosphotransferase, EC 2.7.1.-, 2.7.1.35
   ATP + Pyridoxol => H+ + ADP + Pyridoxine phosphate  (cytosol)
Subsystem: Vitamin B6 metabolism

1. acetyl-CoA:acetoacetyl-CoA C-acetyltransferase (thioester-hydrolysing, carboxymethyl-forming), EC 2.3.3.10, 4.1.3.5
   H2O + Acetyl-CoA + Acetoacetyl-CoA => H+ + CoA + HMG-CoA  (cytosol)
Subsystem: Synthesis and degradation of ketone bodies

1. L-Aspartate-4-semialdehyde hydro-lyase (adding pyruvate and cyclizing), EC 4.2.1.52
   Pyruvate + L-Aspartate4-semialdehyde => H2O + H+ + (2S,4S)-4-Hydroxy-2,3,4,5-tetrahydrodipicolinate  (cytosol)
Subsystem: L-lysine biosynthesis I

1. 2,3,4,5-Tetrahydrodipicolinate:NADP+ oxidoreductase, EC 1.17.1.8, 1.3.1.26
   H+ + NADPH + (2S,4S)-4-Hydroxy-2,3,4,5-tetrahydrodipicolinate => H2O + NADP + tetrahydrodipicolinate  (cytosol)
2. UDP-N-acetylmuramoyl-L-alanyl-D-glutamyl-meso-2,6-diaminoheptanedioate:D-alanyl-D-alanine ligase(ADP-forming), EC 6.3.2.10
   ATP + Ala-Ala + UDP-N-acetylmuramoyl-L-alanyl-D-gamma-glutamyl-meso-2-6-diaminopimelate => Phosphate + H+ + ADP + UDP-N-acetylmuramoyl-L-alanyl-D-glutamyl-6-carboxy-L-lysyl-D-alanyl- D-alanine  (cytosol)
Subsystem: Lysine biosynthesis

1. Undecaprenyl-diphosphate phosphohydrolase, EC 3.6.1.27
   H2O + Bactoprenyl diphosphate => Phosphate + 2 H+ + Undecaprenylphosphate  (cytosol)
Subsystem: Peptidoglycan biosynthesis

1. S-adenosyl-L-methionine:N,N-dimethylglycine N-methyltransferase, EC 2.1.1.-, 2.1.1.157, 2.1.1.161
   H+ + BET + S-Adenosyl-homocysteine => S-Adenosyl-L-methionine + Dimethylglycine  (cytosol)
Subsystem: glycine betaine biosynthesis IV (from glycine)

1. 5-Methyltetrahydrofolate:Corrinoid Co-methyltransferase, EC 2.1.1.-, 2.1.1.258, 2.3.1.169
   H+ + 5-Methyltetrahydrofolate + Corrinoid <=> Tetrahydrofolate + Methylcorrinoid  (cytosol)
Subsystem: Carbon fixation pathways in prokaryotes

1. propanal:NAD+ oxidoreductase (CoA-acylating), EC 1.2.1.-, 1.2.1.87
   NAD + Propanal + CoA <=> H+ + NADH + Propionyl-CoA  (cytosol)
Subsystem: Xylene degradation

1. acyl-CoA:sn-glycerol-3-phosphate 1-O-acyltransferase, EC 2.3.1.15
   Glycerol-3-phosphate + strcoa => CoA + 1-octadecanoyl-sn-glycerol 3-phosphate  (cytosol)
Subsystem: superpathway of phospholipid biosynthesis I (bacteria)

1. diaminopimelate dehydrogenase
   2 H+ + NH3 + NADPH + tetrahydrodipicolinate <=> NADP + meso-2,6-Diaminopimelate  (cytosol)
Subsystem: Threonine and Lysine Metabolism

1. D-fructose-6-phosphate D-erythrose-4-phosphate-lyase (adding phosphate, acetyl-phosphate-forming), EC 4.1.2.22
   Phosphate + 6-O-phosphonato-beta-D-fructofuranose => H2O + Acetylphosphate + D-Erythrose4-phosphate  (cytosol)
Subsystem: Carbon fixation in photosynthetic organisms

1. propane-1,2-diol hydro-lyase, EC 4.2.1.28
   (2S)-propane-1,2-diol => H2O + Propanal  (cytosol)
Subsystem: Propanoate metabolism

1. RXN-8807, EC 2.8.3.18
   Acetyl-CoA + Succinate <=> Acetate + Succinyl-CoA  (cytosol)
Subsystem: Citrate cycle (TCA cycle)

1. 5-deoxyadenosine phosphorylase
   Phosphate + 5'-Deoxyadenosine => 5-Deoxyribose-1-phosphate + Adenine  (cytosol)
Subsystem: 5'-deoxyadenosine degradation I

1. 3-Ketolactose galactohydrolase, EC 3.2.1.23
   H2O + 3-Ketolactose => beta-D-Glucose + 3-Keto-beta-D-galactose  (cytosol)
Subsystem: lactose degradation II